filtered-Reactions.tbl (DriesClose/Validation-PaRMMoSaHN): adenosine deoxyribonucleotides de novo biosynthesis
Organism: an organism or community that the file does not name
5 reactions and 2 genes.

reaction | equation | compartment | EC | gene rule | PMID
rxn05231_c0: 2'-Deoxyadenosine 5'-diphosphate:oxidized-thioredoxin 2'-oxidoreductase | ADP + trdrd -> H2O + dADP + trdox | cytosol | 1.17.4.1 | MAHDIM_05965 and MAHDIM_05970 | -
rxn06641_c0: 2'-Deoxyribonucleoside diphosphate:oxidized-thioredoxin 2'-oxidoreductase | H2O + trdox + 2'-Deoxyribonucleoside diphosphate <-> trdrd + Ribonucleoside diphosphate | cytosol | 1.17.4.1 | MAHDIM_05965 and MAHDIM_05970 | -
rxn05233_c0: 2'-Deoxyguanosine 5'-diphosphate:oxidized-thioredoxin 2'-oxidoreductase | GDP + trdrd -> H2O + dGDP + trdox | cytosol | 1.17.4.1 | MAHDIM_05965 and MAHDIM_05970 | -
rxn06075_c0: 2'-Deoxyuridine 5'-diphosphate:oxidized-thioredoxin 2'-oxidoreductase | UDP + trdrd -> H2O + dUDP + trdox | cytosol | 1.17.4.1 | MAHDIM_05965 and MAHDIM_05970 | -
rxn06076_c0: 2'-Deoxycytidine diphosphate:oxidized-thioredoxin 2'-oxidoreductase | CDP + trdrd -> H2O + dCDP + trdox | cytosol | 1.17.4.1 | MAHDIM_05965 and MAHDIM_05970 | -